One subsystem of KBase model GCF_000972245.3, a genome-scale metabolic model of Priestia filamentosa: 18 reactions and 33 genes.
The model file names no subsystems; reactions are grouped by the subsystem or pathway that their identifiers have in BiGG, VMH, KEGG or MetaCyc, so a group may be only a fragment of its pathway.

1. L-Alanine:glyoxylate aminotransferase, EC 2.6.1.44
   L-Alanine + Glyoxalate <=> Pyruvate + Glycine  (cytosol)
   Genes: BEH_RS02065

2. L-Alanine:NAD+ oxidoreductase (deaminating), EC 1.4.1.1
   H2O + NAD + L-Alanine <=> NADH + NH3 + Pyruvate + H+  (cytosol)
   Genes: BEH_RS23705 and BEH_RS08290

3. (S)-1-pyrroline-5-carboxylate:NAD+ oxidoreductase, EC 1.5.1.12
   2 H2O + NAD + 1-Pyrroline-5-carboxylate <=> NADH + L-Glutamate + H+  (cytosol)
   Genes: BEH_RS09340 and BEH_RS16190

4. L-glutamine:D-fructose-6-phosphate isomerase (deaminating), EC 2.6.1.16
   L-Glutamine + D-fructose-6-phosphate <=> L-Glutamate + D-Glucosamine phosphate  (cytosol)
   Genes: BEH_RS01110

5. L-Glutamate:NAD+ oxidoreductase (deaminating), EC 1.4.1.2, 1.4.1.3, 1.4.1.4
   H2O + NAD + L-Glutamate <=> NADH + NH3 + 2-Oxoglutarate + H+  (cytosol)
   Genes: BEH_RS18950 and BEH_RS08795

6. 4-Aminobutanoate:2-oxoglutarate aminotransferase, EC 2.6.1.19
   2-Oxoglutarate + GABA <=> L-Glutamate + 4-Oxobutanoate  (cytosol)
   Genes: BEH_RS06690 and BEH_RS20465

7. L-Glutamate:ammonia ligase (ADP-forming), EC 6.3.1.2
   ATP + NH3 + L-Glutamate => ADP + Phosphate + L-Glutamine + H+  (cytosol)
   Genes: BEH_RS17580 and BEH_RS17545 and BEH_RS06855

8. L-aspartate:L-glutamine amido-ligase (AMP-forming), EC 6.3.5.4
   H2O + ATP + L-Aspartate + L-Glutamine => PPi + AMP + L-Glutamate + 2 H+ + L-Asparagine  (cytosol)
   Genes: BEH_RS17290

9. L-Glutamate:NADP+ oxidoreductase (deaminating), EC 1.4.1.3, 1.4.1.4
   H2O + NADP + L-Glutamate <=> NADPH + NH3 + 2-Oxoglutarate + H+  (cytosol)
   Genes: BEH_RS02305

10. L-Aspartate:2-oxoglutarate aminotransferase, EC 2.6.1.1
   2-Oxoglutarate + L-Aspartate <=> L-Glutamate + Oxaloacetate  (cytosol)
   Genes: BEH_RS12880 and BEH_RS09225 and BEH_RS10405 and BEH_RS13725 and BEH_RS12075 and BEH_RS08420 and BEH_RS05460

11. L-Glutamate:NADP+ oxidoreductase (transaminating), EC 1.4.1.13
   NADP + 2 L-Glutamate <=> NADPH + 2-Oxoglutarate + L-Glutamine + H+  (cytosol)
   Genes: BEH_RS08055 and BEH_RS08060

12. L-Glutamine amidohydrolase, EC 3.5.1.2, 3.5.1.38, 6.3.5.4
   H2O + L-Glutamine => NH3 + L-Glutamate  (cytosol)
   Genes: BEH_RS07125

13. L-Asparagine amidohydrolase, EC 3.5.1.1, 3.5.1.38
   H2O + L-Asparagine => NH3 + L-Aspartate  (cytosol)
   Genes: BEH_RS18940 and BEH_RS03080

14. L-Aspartic acid:oxygen oxidoreductase (deaminating), EC 1.4.3.16, 1.4.3.2
   H2O + O2 + L-Aspartate => NH3 + H2O2 + Oxaloacetate  (cytosol)
   Genes: BEH_RS20480

15. L-Citrulline:L-aspartate ligase (AMP-forming), EC 6.3.4.5
   ATP + L-Aspartate + Citrulline <=> PPi + AMP + 2 H+ + L-Argininosuccinate  (cytosol)
   Genes: BEH_RS21195

16. 2-(Nomega-L-arginino)succinate arginine-lyase (fumarate-forming), EC 4.3.2.1
   L-Argininosuccinate <=> L-Arginine + Fumarate  (cytosol)
   Genes: BEH_RS21190

17. L-Aspartate ammonia-lyase, EC 3.5.1.38, 4.3.1.1
   L-Aspartate <=> NH3 + Fumarate  (cytosol)
   Genes: BEH_RS01360 and BEH_RS22600

18. Succinate-semialdehyde:NADP+ oxidoreductase, EC 1.2.1.16, 1.2.1.79
   H2O + NADP + 4-Oxobutanoate => NADPH + Succinate + 2 H+  (cytosol)
   Genes: BEH_RS01135

Genes: BEH_RS01135, BEH_RS20480, BEH_RS17290, BEH_RS21190, BEH_RS02065, BEH_RS01110, BEH_RS09340, BEH_RS16190, BEH_RS18950, BEH_RS08795, BEH_RS06690, BEH_RS20465, BEH_RS17580, BEH_RS17545, BEH_RS06855, BEH_RS07125, BEH_RS02305, BEH_RS23705, BEH_RS08290, BEH_RS12880, BEH_RS09225, BEH_RS10405, BEH_RS13725, BEH_RS12075, BEH_RS08420, BEH_RS05460, BEH_RS21195, BEH_RS08055, BEH_RS08060, BEH_RS18940, BEH_RS03080, BEH_RS01360, BEH_RS22600

Subsystem: Alanine, aspartate and glutamate metabolism